999416.50 (emmamglass/PATHGENN): Reactions with no subsystem
Organism: Parabacteroides distasonis CL03T12C09
102 reactions and 203 genes.
The model names genes by KEGG entries, such as parc:CI960_08105. These are probably homologs, not this organism's own genes.

reaction | equation | compartment | EC | gene rule | PMID
N-Acetylmuramoyl-Ala amidohydrolase | N-Acetylmuramoyl-Ala + H2O <=> N-Acetyl-D-muramoate + L-Alanine | cytosol | 3.5.1.28 | parc:CI960_08105 or parc:CI960_03100 or asm:MOUSESFB_0218 or parc:CI960_03205 or parc:CI960_07965 or agd:FRZ59_04470 or parc:CI960_04890 or ssr:SALIVB_1124 or aap:NT05HA_0610 or parc:CI960_14315 or cno:NT01CX_2157 or pdi:BDI_2871 or parc:CI960_12245 or parc:CI960_01175 or afla:FHG64_01435 or cbol:CGC65_22710 or parc:CI960_06700 or brb:EH207_14775 or ocb:CV093_18635 or srq:SR187_6300 or cth:Cthe_0605 | -
Protein biosynthesis | 0.5 L-Alanine + 0.25 L-Arginine + 0.5 L-Asparagine + 0.5 L-Aspartate + 0.05 L-Cysteine + 0.25 L-Glutamine + 0.5 L-Glutamate + 0.5 Glycine + 0.05 L-Histidine + 0.5 L-Isoleucine + 0.5 L-Leucine + 0.5 L-Lysine + 0.25 L-Methionine + 0.5 L-Phenylalanine + 0.25 L-Proline + 0.5 L-Serine + 0.5 L-Threonine + 0.05 L-Tryptophan + 0.25 L-Tyrosine + 0.5 L-Valine + H2O + 20 ATP => Protein biosynthesis + 20 ADP + 20 Phosphate | cytosol | - | - | -
Biomass Reaction | 0.4 Protein biosynthesis + 0.15 RNA transcription + 0.05 DNA replication + 0.05 Lipid + 0.2 Cofactor Pool + 20 H2O + 20 ATP => Biomass + 20 ADP + 20 Phosphate | cytosol | - | - | -
UDP-N-acetyl-D-glucosamine:protein-O-beta-N-acetyl-D-glucosaminyl transferase | UDP-N-acetylglucosamine + [Protein]-L-serine <=> [Protein]-3-O-(N-acetyl-D-glucosaminyl)-L-serine + UDP | cytosol | 2.4.1.255 | mana:MAMMFC1_02625 | -
Fructokinase | ATP + D-Fructose <=> D-fructose-6-phosphate + ADP + H+ | cytosol | 2.7.1.1, 2.7.1.4 | parc:CI960_11660 or pdi:BDI_3374 or parc:CI960_09965 or bme:BMEI1779 or pdi:BDI_2901 | -
Pled | 2 GTP <=> cdiGMP + 2 PPi + 2 H+ | cytosol | 2.7.7.65 | drm:Dred_1554 or ddf:DEFDS_0225 or gba:J421_2715 or pca:Pcar_1042 or pseg:D3H65_14115 or pep:AQ505_20000 or ric:BA173_06285 or amyt:AMYT_0573 or pek:FFJ24_001360 or byi:BYI23_D007100 or cale:FDN13_13375 or des:DSOUD_1479 or metm:MSMTP_1866 or caby:Cabys_1654 or mpy:Mpsy_1340 or arp:NIES39_J01280 or sbx:CA265_01480 or chit:FW415_16785 or mzi:HWN40_06070 | -
Phosphodiesterase (Misleading) | H2O + cdiGMP <=> 5'-Phosphoguanylyl(3'->5')guanosine + H+ | cytosol | 3.1.4.52 | vqi:CCZ37_04540 | -
Glycodeoxycholate amidohydrolase | Glycodeoxycholate + H2O <=> Deoxycholate + Glycine | cytosol | 3.5.1.24 | parc:CI960_12015 or bmt:BSUIS_A1521 or mmed:Mame_02196 | -
Taurodeoxycholate amidohydrolase | Taurodeoxycholate + H2O <=> Taurine + Deoxycholate | cytosol | 3.5.1.24 | parc:CI960_12015 or bmt:BSUIS_A1521 or mmed:Mame_02196 | -
3'(2'),5'-BISPHOSPHATE-NUCLEOTIDASE-RXN | Adenosine 3-5-bisphosphate + H2O => Phosphate + AMP | cytosol | 3.1.3.7 | kst:KSMBR1_2007 or parc:CI960_06165 or parc:CI960_07880 or parc:CI960_09180 or parc:CI960_00050 or dal:Dalk_2742 | -
Cyanoglycoside glucohydrolase | Cyanoglycoside + H2O <=> Cyanohydrin + D-Glucose | cytosol | 3.2.1.21 | bfs:BF9343_2818 or parc:CI960_09755 or parc:CI960_21715 or parc:CI960_21525 or mfol:DXT68_14260 or parc:CI960_21530 or mrs:Murru_2270 or parc:CI960_13190 or rbi:RB2501_00496 or parc:CI960_18370 or bis:DXK01_002960 or dori:FH5T_00890 or bvs:BARVI_10635 or salh:HMF8227_00894 or cja:CJA_1140 | -
B-Galactosidase | Galactose + D-Glucose => LACT + H2O | cytosol | 3.2.1.108, 3.2.1.23 | parc:CI960_04560 or marf:CJ739_723 or pdi:BDI_0983 or tsc:TSC_c19250 or ttj:TTHB032 or parc:CI960_14985 or alus:STSP2_02529 or parc:CI960_21710 or lrs:PX52LOC_03356 | -
2-oxoglutarate synthase | Succinyl-CoA + Reducedferredoxin + CO2 + H+ <=> Oxidizedferredoxin + CoA + 2-Oxoglutarate | cytosol | 1.2.7.3 | phy:AJ81_02935 or pdi:BDI_1391 or pdi:BDI_2806 or parc:CI960_11150 or pdi:BDI_1393 or pru:PRU_1149 or pdi:BDI_1392 or pdi:BDI_2807 | -
(FeFe)-hydrogenase | 2 H+ + 2 Reducedferredoxin <=> 2 Oxidizedferredoxin + H2 | cytosol | 1.12.7.2, 1.12.99.- | hor:Hore_02090 or ctc:CTC_02417 or dat:HRM2_26580 | -
ATP:adenylylsulfate 3'-phosphotransferase | Adenylylselenate + ATP <=> 3'-Phosphoadenylylselenate + ADP + H+ | cytosol | 2.7.1.25 | sno:Snov_3279 or pmob:HG718_01310 or aol:S58_11700 or gak:X907_0578 or bbt:BBta_6984 or bra:BRADO1063 or pdi:BDI_0794 | -
R05659 | 2-Inosose => D-2,3-Diketo 4-deoxy-epi-inositol + H2O | cytosol | - | tphg:FUT81_07265 or add:HUW48_22575 or aswu:HUW51_06960 or vte:BHY08_01330 or ccr:CC_1300 or clo:HMPREF0868_0019 or parc:CI960_02445 | -
Udp-N-Acetyl-D-Galactosamine:D-Glucuronyl-N-Acetyl-1,3-Beta-D-Galactosaminylproteoglycan Beta-1,4-N-Acetylgalactosaminyltransferase | D-Glucuronyl-N-acetyl-1,3-beta-D-galactosaminylproteoglycan + UDP-N-acetyl-D-galactosamine <=> N-Acetyl-beta-D-galactosaminyl-1,4-beta-D-glucuronyl-N-acetyl-1,3- beta-D-galactosaminylproteoglycan + UDP | cytosol | 2.4.1.175 | this:HZT40_01845 or pmu:PM0775 or ag:BAC00523 or this:HZT40_01820 or aym:YM304_30210 | -
Alpha-Amylase, Amy3, Putative / 1,4-Alpha-D-Glucan Glucanohydrolase, Putative | Starch <=> Dextrin | cytosol | 3.2.1.1 | pdi:BDI_0931 or ruj:E5Z56_01315 or pdi:BDI_0210 or badl:BADO_1639 or gct:GC56T3_2854 | -
GDP-mannose:GlcA-beta-(1->2)-D-Man-alpha-(1->3)-D-Glc-beta-(1->4)-D-Glc-alpha-1-diphospho-ditrans,octacis-undecaprenol 4-beta-mannosyltransferase | D-GlcA-beta-(1->2)-D-Man-alpha-(1->3)-D-Glc-beta-(1->4)-D-Glc-alpha-1-diphospho-ditrans,octacis-undecaprenol + GDP-mannose <=> D-Man-beta-(1,4)- GlcA-beta-(1,2)-D-Man-alpha-(1,3)-D-Glc-beta-(1,4)-Glc-alpha-1-diphosphoundecaprenol + GDP | cytosol | 2.4.1.251 | cek:D0B88_17295 or psn:Pedsa_1026 | -
Purine-Nucleoside:Phosphate Ribosyltransferase | Purine + Ribose 1-phosphate => Nebularine + Phosphate | cytosol | 2.4.2.1 | parc:CI960_09140 | -
Hydrogen Sulfide Nadp Oxidoreductase | 3 H2O + NADP + H2S <=> NADPH + 5 H+ + Sulfite | cytosol | - | asol:BEN76_09555 or rpc:RPC_0660 or din:Selin_1921 or ptu:PTUN_a4040 | -
O3-Acetyl-L-serine acetate-lyase (adding hydrogen sulfide) | H2S2O3 + O-Acetyl-L-serine + trdrd <=> Acetate + Sulfite + L-Cysteine + trdox + H+ | cytosol | 2.5.1.47, 2.5.1.49 | pfla:Pflav_073950 or parc:CI960_02020 or pdi:BDI_2552 or pdi:BDI_0970 | -
Citrate Oxaloacetate-Lyase (Forming Acetate From The Pro-S Carboxymethyl Group Of Citrate) | Citrate <=> Acetate + Oxaloacetate | cytosol | 4.1.3.6 | sai:Saci_0312 | -
2'-Deoxyribonucleoside Triphosphate:Oxydized-Thioredoxin 2'-Oxidoreductase | 2'-Deoxyribonucleoside triphosphate + H2O + trdox <=> Ribonucleoside triphosphate + trdrd | cytosol | 1.17.4.2 | cfm:BJL90_04050 | -
tRNA-guanine:queuine tRNA-ribosyltransferase | Base Q + tRNA guanine <=> tRNA queuine + Guanine | cytosol | 2.4.2.29 | psf:PSE_3210 or pdi:BDI_0774 | -
ATP:N-acetyl-D-hexosamine 1-phosphotransferase | N-Acetyl-D-hexosamine + ATP <=> 2-acetamido-2-deoxy-1-O-phosphonato-alpha-D-glucopyranose + ADP + H+ | cytosol | 2.7.1.162 | bbrj:B7017_1781 | -
ATP:N-acetyl-D-glucosamine 1-phosphotransferase | ATP + N-Acetyl-beta-D-glucosamine <=> ADP + H+ + 2-acetamido-2-deoxy-1-O-phosphonato-alpha-D-glucopyranose | cytosol | 2.7.1.162 | metg:HT051_00430 or pfus:ADJ77_02985 | -
Melibiose Galactohydrolase (Glc-A) | H2O + Melibiose <=> Galactose + ALPHA-D-GLUCOSE | cytosol | - | kit:CFP65_1591 or bcel:BcellWH2_02847 or orh:Ornrh_1411 or parc:CI960_03555 or parc:CI960_12805 | -
4-O-beta-D-mannopyranosyl-D-glucopyranose:phosphate alpha-D-mannosyltransferase | D-Mannose1-phosphate + ALPHA-D-GLUCOSE => (Glc)1 (Man)1 + Phosphate | cytosol | 2.4.1.281 | rmr:Rmar_2440 or pdi:BDI_0059 | -
Monocarboxylic acid amide amidohydrolase | Monocarboxylic acid amide + H2O <=> Carboxylic acid + NH3 | cytosol | 3.5.1.4 | lagg:B0E33_10030 | -
dTDPglucose 4-epimerase | dTDPglucose <=> dTDP-galactose | cytosol | 5.1.3.2 | bcac:CGC64_13045 or tfo:BFO_2645 or pdi:BDI_0510 or mbur:EQU24_06740 or parc:CI960_06775 | -
Dihydrolipoamide Dehydrogenase | Dihydrolipoamide + NAD <=> NADH + H+ + Lipoamide | cytosol | 1.8.1.4 | pdi:BDI_0690 or pdi:BDI_3052 | -
3-Methyl-2-Oxobutanoate:Lipoamide Oxidoreductase(Decarboxylating And Acceptor-2-Methylpropanoylating) | Lipoamide + H+ + 3-Methyl-2-oxobutanoate => S-(2-Methylpropionyl)-dihydrolipoamide + CO2 | cytosol | 1.2.4.4 | app:CAP2UW1_1243 or vbs:EGM51_15505 or parc:CI960_07385 or stq:Spith_2022 or sta:STHERM_c19760 | -
2-oxoisovalerate dehydrogenase, putative / 3-methyl-2-oxobutanoate dehydrogenase, putative / branched-chain alpha-keto acid dehydrogenase E1 alpha subunit, putative | 2-Oxo-3-methylvalerate + H+ + Lipoamide <=> S-(2-Methylbutanoyl)-dihydrolipoamide + CO2 | cytosol | 1.2.4.4 | app:CAP2UW1_1243 or vbs:EGM51_15505 or parc:CI960_07385 or stq:Spith_2022 or sta:STHERM_c19760 | -
(S)-2-Acetolactate pyruvate-lyase (carboxylating) | 2-Hydroxyethyl-ThPP + Pyruvate <=> TPP + (2S)-2-hydroxy-2-methyl-3-oxobutanoate | cytosol | 2.2.1.6 | pdi:BDI_2071 or pdi:BDI_2072 | -
(S)-2-Aceto-2-hydroxybutanoate pyruvate-lyase (carboxylating) | 2-Oxobutyrate + 2-Hydroxyethyl-ThPP <=> TPP + 2-Aceto-2-hydroxybutanoate | cytosol | 2.2.1.6 | pdi:BDI_2071 or pdi:BDI_2072 | -
2-Acetolactate pyruvate-lyase (carboxylating) | Pyruvate + 2-Hydroxyethyl-ThPP <=> TPP + ALCTT | cytosol | 2.2.1.6 | pdi:BDI_2071 or pdi:BDI_2072 | -
Os03g0599800 protein | UDP-L-arabinofuranose <=> UDP-L-arabinose | cytosol | 5.4.99.30 | parc:CI960_05000 or ncn:BZZ01_13765 | -
Histidinol dehydrogenase | H2O + 2 NAD + L-Histidinol <=> 2 NADH + 3 H+ + L-Histidine | cytosol | 1.1.1.23 | parc:CI960_08550 or tpi:TREPR_3204 | -
Udp Glucose Nad 6 Oxidoreductase | H2O + NAD + UDP-glucose => NADH + 4 H+ + UDPglucuronate | cytosol | - | parc:CI960_11525 or parc:CI960_13540 or parc:CI960_08200 or parc:CI960_02615 | -
Alpha-D-Glucuronate:N-Acetyl-Beta-D-Galactosaminyl-(1->4)-Beta-D-Glucuronosyl-Proteoglycan 3-Beta-Glucuronosyltransferase | N-Acetyl-beta-D-galactosaminyl-(1->4)-beta-D- glucuronosylproteoglycan + UDPglucuronate <=> beta-D-Glucuronosyl-(1->3)-N-acetyl-beta-D-galactosaminyl-(1->4)- beta-D-glucuronosylproteoglycan + UDP | cytosol | 2.4.1.226 | this:HZT40_01845 or pmu:PM0775 or ag:BAC00523 or this:HZT40_01820 or aym:YM304_30210 | -
Atp:L-Selenomethione S-Adenosyltransferase | H2O + ATP + Selenomethionine <=> Se-Adenosylselenomethionine + Phosphate + PPi + H+ | cytosol | 2.5.1.6 | parc:CI960_18225 | -
Glucose 6-Phosphate Dehydrogenase (G6P-A) | NADP + 6-O-phosphonato-alpha-D-glucopyranose <=> NADPH + H+ + 6-phospho-D-glucono-1-5-lactone | cytosol | 1.1.1.49 | parc:CI960_07185 | -
R05617_c | 14 Farnesylfarnesylgeraniol + 37 1-4-Dihydroxy-2-naphthoate <=> 27 CO2 + 14 PPi + 135 H+ + 47 2dmmq7 | cytosol | - | parc:CI960_12030 | -
4-amino-4-deoxy-alpha-L-arabinopyranosyl ditrans,octacis-undecaprenyl phosphate:KDO2-lipid A 4-amino-4-deoxy-alpha-L-arabinopyranosyltransferase | kdo2-lipid a + Undecaprenyl phosphate alpha-L-Ara4N <=> alpha-Kdo-(2->4)-alpha-Kdo-(2->6)-[4-P-L-Ara4N]-lipid A + (2Z,6Z,10Z,14Z,18Z,22Z,26Z,30Z,34E,38E)-3,7,11,15,19,23,27,31,35,39,43-undecamethyltetratetraconta-2,6,10,14,18,22,26,30,34,38,42-undecaen-1-yl phosphate | cytosol | 2.4.2.43 | dat:HRM2_18310 | -
UDP-glucose:ditrans,octacis-undecaprenyl-phosphate glucose phosphotransferase | (2Z,6Z,10Z,14Z,18Z,22Z,26Z,30Z,34E,38E)-3,7,11,15,19,23,27,31,35,39,43-undecamethyltetratetraconta-2,6,10,14,18,22,26,30,34,38,42-undecaen-1-yl phosphate + UDP-glucose <=> alpha-D-Glucopyranosyl-diphospho-ditrans,octacis-undecaprenol + UMP | cytosol | 2.7.8.31 | stes:MG068_09180 or nim:W01_08590 or saci:Sinac_5390 or bfs:BF9343_2695 or agv:OJF2_64560 or pbor:BSF38_00473 or bbt:BBta_1068 or bic:LMTR13_09660 | -
Undecaprenyl Phosphate-Alpha-L-Ara4N Transferase | Lipid IV(A) + Undecaprenyl phosphate alpha-L-Ara4N <=> Lipid IIA + (2Z,6Z,10Z,14Z,18Z,22Z,26Z,30Z,34E,38E)-3,7,11,15,19,23,27,31,35,39,43-undecamethyltetratetraconta-2,6,10,14,18,22,26,30,34,38,42-undecaen-1-yl phosphate | cytosol | 2.4.2.43 | dat:HRM2_18310 | -
Undecaprenyl Phosphate-Alpha-L-Ara4N Transferase | kdo2-lipid iva + Undecaprenyl phosphate alpha-L-Ara4N <=> 4'-alpha-L-Ara4N-alpha-KDO-(2->4)-alpha-KDO-(2->6)-lipid IVA + (2Z,6Z,10Z,14Z,18Z,22Z,26Z,30Z,34E,38E)-3,7,11,15,19,23,27,31,35,39,43-undecamethyltetratetraconta-2,6,10,14,18,22,26,30,34,38,42-undecaen-1-yl phosphate | cytosol | 2.4.2.43 | dat:HRM2_18310 | -
Se-Adenosylselenohomocysteine hydrolase | Se-Adenosylselenohomocysteine + H2O <=> Selenohomocysteine + Adenosine | cytosol | 3.3.1.1 | parc:CI960_20110 | -
ferreirin:NADP+ oxidoreductase | Dehydroferreirin + NADPH + 2 H+ <=> Ferreirin + NADP | cytosol | 1.3.1.45 | laq:GLA29479_4369 | -
(5-L-Glutamyl)-Peptide:Se-Methylselenocysteine 5-Glutamyltransferase | Se-Methylselenocysteine + (5-L-Glutamyl)-peptide <=> 5-L-Glutamyl-Se-methylselenocysteine + Peptide | cytosol | 2.3.2.2 | abac:LuPra_05588 | -
gamma-glutamyltranspeptidase family protein | Leukotriene C4 + H2O <=> LTD4 + 2-Aminoglutaric acid | cytosol | 2.3.2.2 | abac:LuPra_05588 | -
Gamma Glutamyl Beta Aminopropiononitrile Amidohydrolase | 2-Aminoglutaric acid + H+ + L-3-Cyanoalanine => gamma-Glutamyl-3-aminopropiononitrile + H2O + CO2 | cytosol | - | abac:LuPra_05588 | -
N-acyl-L-homoserine-lactone lactonohydrolase | N-Acyl-L-homoserine lactone + H2O <=> N-Acyl-L-homoserine + H+ | cytosol | 3.1.1.81 | hadh:FRZ61_16910 | -
Cellobiose 2-epimerase | beta-Cellobiose <=> D-Glucosyl-D-mannose | cytosol | 5.1.3.11 | pdi:BDI_0057 | -
tRNA containing 5-carboxymethylaminomethyl-2-thiouridine:oxygenoxidoreductase | tRNA containing cnm5s2U + H2O + O2 <=> tRNA containing 5-aminomethyl-2-thiouridine + H2O2 + Glyoxalate | cytosol | 1.5.3.- | thk:CCZ27_04690 | -
S-adenosyl-L-methionine:tRNA 5-methylaminomethyl-2-thiouridinemethyltransferase | tRNA containing 5-aminomethyl-2-thiouridine + S-Adenosyl-L-methionine <=> tRNA containing 5-methylaminomethyl-2-thiouridylate + S-Adenosyl-homocysteine + H+ | cytosol | 2.1.1.61 | thk:CCZ27_04690 | -
Acylphosphatase | H2O + 1,3-Bisphospho-D-glycerate => Phosphate + H+ + 3-Phosphoglycerate | cytosol | 3.6.1.7 | vmo:VMUT_0234 | -
Protein N6 Octanoyl Lysine Sulfur Sulfurtransferase | 2 S + S-Adenosyl-L-methionine + Protein N6-(octanoyl)lysine <=> L-Methionine + H+ + 5'-Deoxyadenosine + Protein N6-(lipoyl)lysine | cytosol | - | pdi:BDI_2192 | -
NADH:(quinone-acceptor) oxidoreductase | Vitamin K + NADH + H+ <=> Reduced Vitamin K + NAD | cytosol | 1.6.5.2 | bbp:BBPR_1114 or dat:HRM2_16600 or nba:CUN60_06270 | -
biotin carboxylase | Holo-[carboxylase] + ATP + H2CO3 <=> Carboxybiotin-carboxyl-carrier protein + ADP + Phosphate + H+ | cytosol | 6.3.4.14 | parc:CI960_00165 or parc:CI960_03490 | -
Methanol Hydrogen Peroxide Oxidoreductase | Methanol + H2O2 => 2 H2O + Formaldehyde | cytosol | 1.11.1.21, 1.11.1.6, 1.11.1.7 | parc:CI960_05590 | -
Cytochrome C Oxidase | O2 + 4 H+ + 4 Cytochrome c2+ <=> 2 H2O + 4 Cytochrome c3+ | cytosol | 1.7.2.1, 1.9.3.1 | hhy:Halhy_4875 | -
acetyl-CoA:phosphinothricin N-acetyltransferase | L-2-Amino-4-(hydroxymethylphosphinyl)butanoate + Acetyl-CoA <=> N-Acetylphinothricin + CoA + H+ | cytosol | 2.3.1.183 | sxi:SXIM_43020 | -
GDP-mannose:D-Glc-beta-(1->4)-Glc-alpha-1-diphospho-ditrans,octacis-undecaprenol 3-alpha-mannosyltransferase | D-Glc-beta-(1->4)-Glc-alpha-1-diphospho-ditrans,octacis-undecaprenol + GDP-mannose <=> D-Man-alpha-(1->3)-D-Glc-beta-(1->4)-D-Glc-alpha-1-diphospho-ditrans,octacis-undecaprenol + GDP | cytosol | 2.4.1.252 | fes:HER31_17020 or agw:QT03_C0001G0581 | -
1.3.1.10-RXN | Acyl-[acyl-carrier protein] + NADP <=> trans-2,3-Dehydroacyl-[acyl-carrier protein] + NADPH + H+ | cytosol | 1.3.1.10, 1.3.1.104, 1.3.1.39 | pdi:BDI_3383 | -
[enzyme]-S-sulfanylcysteine:tRNA-uridine sulfurtransferase(ATP-hydrolysing) | tRNA uridine + C15812 + ATP <=> tRNA containing s2U + C15811 + PPi + AMP | cytosol | 2.8.1.4 | toh:BCB71_11365 | -
Aconitate Hydratase, Glyoxysome | Citrate <=> Isocitrate | cytosol | 4.2.1.3 | parc:CI960_09085 or hyf:DTO96_101282 | -
CTP:tRNA cytidylyltransferase | tRNA with a 3' cytidine + CTP <=> tRNA with a 3' CC + PPi + H+ | cytosol | 2.7.7.72 | gfo:GFO_2283 | -
ATP:tRNA adenylyltransferase | tRNA with a 3' CC + ATP <=> tRNA with a 3' CCA end + PPi + H+ | cytosol | 2.7.7.72 | gfo:GFO_2283 | -
4-(phosphonooxy)threonine:NAD oxidoreductase | NAD + 4-(Phosphonooxy)-threonine => NADH + CO2 + 3-Amino-2-oxopropyl phosphate | cytosol | 1.1.1.262 | pdi:BDI_0187 | -
rxn03282 | 5beta-Cholestane-3alpha,7alpha,26-triol + NAD <=> 3alpha,7alpha-Dihydroxy-5beta-cholestan-26-al + NADH + H+ | cytosol | 1.1.1.1 | bfr:BF1290 | -
3alpha,7alpha-Dihydroxy-5beta-cholestan-26-al:NAD+ oxidoreductase | H2O + NAD + 3alpha,7alpha-Dihydroxy-5beta-cholestan-26-al <=> 3alpha,7alpha-Dihydroxy-5beta-cholestanate + NADH + 2 H+ | cytosol | 1.2.1.3 | sld:T261_0279 | -
glutathione-disulfide reductase | NADH + H+ + Oxidized glutathione <=> NAD + 2 GSH | cytosol | 1.8.1.7 | llm:llmg_2331 | -
Nicotinate Nucleotide Pyrophosphate Phosphoribosyltransferase Carboxylating | H+ + 5 PRPP + 3 Quinolinate => 13 CO + 6 PPi + 3 Nicotinate ribonucleotide | cytosol | - | parc:CI960_16855 | -
2-Propyn-1-al:NAD+ oxidoreductase | 2-Propyn-1-al + H2O + NAD <=> Propynoate + NADH + 2 H+ | cytosol | 1.2.1.3 | sld:T261_0279 | -
4-amino-2-methyl-5-phosphomethylpyrimidine synthetase | H2O + AIR => 2 Formate + 4 H+ + 4-Amino-5-phosphomethyl-2-methylpyrimidine | cytosol | - | - | -
RNA transcription | 0.5 CTP + 0.5 UTP + 2 ATP + 0.5 GTP + H2O => RNA transcription + 2 ADP + 2 Phosphate + PPi | cytosol | - | - | -
FA_Synth | H2O + 7 ATP + 14 NADPH + 8 Acetyl-CoA + 6 H+ => 14 NADP + 7 ADP + 7 Phosphate + 8 CoA + Palmitate | cytosol | - | - | -
glycerol-3-phosphate acyltransferase (C14:0) | Glycerol-3-phosphate + Myristoyl-ACP => 1-tetradecanoyl-sn-glycerol 3-phosphate + ACP | cytosol | 2.3.1.15 | - | -
1-tetradecanoyl-sn-glycerol 3-phosphate O-acyltransferase (n-C14:0) | 1-tetradecanoyl-sn-glycerol 3-phosphate + H+ + Myristoyl-ACP => 1,2-ditetradecanoyl-sn-glycerol 3-phosphate + ACP | cytosol | 2.3.1.51 | - | -
CDP-diacylglycerol synthetase (n-C14:0) | 1,2-ditetradecanoyl-sn-glycerol 3-phosphate + CTP => PPi + H+ + CDP-1,2-ditetradecanoylglycerol | cytosol | 2.7.7.41 | - | -
Phosphatidylglycerol synthase (n-C14:0) | CDP-1,2-ditetradecanoylglycerol + Glycerol-3-phosphate => Phosphatidylglycerophosphate ditetradecanoyl + CMP | cytosol | 2.7.8.5 | - | -
Lipid composition | 0.005 Diglucosyl-1,2 dimyristoylglycerol + 0.005 Phosphatidylglycerophosphate ditetradecanoyl + 0.005 Phosphatidylglycerophosphate dihexadecanoyl + 0.005 Phosphatidylglycerol dioctadecanoyl + 0.005 Diglucosyl-1,2 dipalmitoylglycerol + 0.005 Monoglucosyl-1,2 dipalmitoylglycerol + 0.005 Monoglucosyl-1,2 dimyristoylglycerol => Lipid | cytosol | - | - | -
Phosphatidate phosphatase (n-C14:0) | H2O + 1,2-ditetradecanoyl-sn-glycerol 3-phosphate => Phosphate + H+ + 1,2-Diacyl-sn-glycerol ditetradecanoyl | cytosol | 3.1.3.4 | - | -
myristoyl-UDP-glucosyltransferase (monoglucosyl) | 1,2-Diacyl-sn-glycerol ditetradecanoyl + UDP-glucose => Monoglucosyl-1,2 dimyristoylglycerol + UDP | cytosol | - | - | -
myristoyl-UDP-glucosyltransferase (diglucosyl) | UDP-glucose + Monoglucosyl-1,2 dimyristoylglycerol => UDP + Diglucosyl-1,2 dimyristoylglycerol | cytosol | - | - | -
Glycerol-3-Phosphate: Acyl-Coa Acyltransferase (16:0) | H+ + Glycerol-3-phosphate + Palmitoyl-CoA => 1-hexadecanoyl-sn-glycerol 3-phosphate + CoA | cytosol | 2.3.1.15 | - | -
palmitoyl-1-acylglycerol-3-phosphate O-acyltransferase | Palmitoyl-CoA + 1-hexadecanoyl-sn-glycerol 3-phosphate => CoA + 1,2-dihexadecanoyl-sn-glycerol 3-phosphate | cytosol | 2.3.1.51 | - | -
CDP-diacylglycerol synthetase (n-C16:0) | 1,2-dihexadecanoyl-sn-glycerol 3-phosphate + CTP => CDP-1,2-dihexadecanoylglycerol + PPi + H+ | cytosol | 2.7.7.41 | - | -
Phosphatidylglycerol synthase (n-C16:0) | Glycerol-3-phosphate + CDP-1,2-dihexadecanoylglycerol => Phosphatidylglycerophosphate dihexadecanoyl + CMP | cytosol | 2.7.8.5 | - | -
Phosphatidate phosphatase (n-C16:0) | H2O + 1,2-dihexadecanoyl-sn-glycerol 3-phosphate => Phosphate + H+ + 1,2-Diacyl-sn-glycerol dihexadecanoyl | cytosol | 3.1.3.4 | - | -
palmitoyl-UDP-glucosyltransferase (monoglucosyl) | 1,2-Diacyl-sn-glycerol dihexadecanoyl + UDP-glucose => UDP + Monoglucosyl-1,2 dipalmitoylglycerol | cytosol | - | - | -
palmitoyl-UDP-glucosyltransferase (diglucosyl) | Monoglucosyl-1,2 dipalmitoylglycerol + UDP-glucose => Diglucosyl-1,2 dipalmitoylglycerol + UDP | cytosol | - | - | -
DNA replication | dATP + 0.5 dCTP + TTP + 0.5 dGTP + 4 ATP + H2O => DNA replication + 4 ADP + 4 Phosphate + PPi | cytosol | - | - | -
fatty-acyl-CoA synthase (n-C18:0CoA) | 2 NADPH + 3 H+ + Malonyl-CoA + Palmitoyl-CoA => H2O + 2 NADP + CoA + CO2 + strcoa | cytosol | - | - | -
stearoyl-1-acylglycerol-3-phosphate O-acyltransferase | H+ + strcoa + 1-octadecanoyl-sn-glycerol 3-phosphate => 1,2-dioctadecanoyl-sn-glycerol 3-phosphate + CoA | cytosol | 2.3.1.51 | - | -
CDP-diacylglycerol synthetase (n-C18:0) | CTP + 1,2-dioctadecanoyl-sn-glycerol 3-phosphate => PPi + H+ + CDP-1,2-dioctadecanoylglycerol | cytosol | 2.7.7.41 | - | -
Phosphatidylglycerol synthase (n-C18:0) | CDP-1,2-dioctadecanoylglycerol + Glycerol-3-phosphate => CMP + Phosphatidylglycerophosphate dioctadecanoyl | cytosol | 2.7.8.5 | - | -
phosphatidylglycerol phosphate phosphatase (n-C18:0) | Phosphatidylglycerophosphate dioctadecanoyl + H2O => Phosphatidylglycerol dioctadecanoyl + Phosphate + H+ | cytosol | 3.1.3.27 | - | -
Cofactor Pool | 0.005 BIOT + 0.005 PAN + 0.005 Pyridoxol + 0.005 Folate + 0.005 Nicotinamide + 0.005 ABEE + 0.005 Riboflavin + 0.005 Thiamin + 0.005 Co2+ + 0.005 Mn2+ + 0.005 Mg + 0.005 Na+ + 0.005 Ca2+ + 0.005 Fe2+ + 0.005 K+ + 0.005 Cl- + 0.005 Acetyl-CoA + 0.0005 CoA + 0.0005 FAD + 0.005 NAD + 0.005 NADH + 0.005 NADP + 0.005 NADPH + 0.005 ATP + 0.005 ADP + 0.5 Phosphate + 0.005 PPi + 0.005 GTP + 0.005 GDP => Cofactor Pool | cytosol | - | - | -
Hydrogen selenide:NADP+ oxidoreductase | 3 H2O + 3 NADPH + Selenide => 3 NADP + 10 H+ + Selenite | cytosol | 1.8.1.2 | - | -